Path2Models BMID000000141860: Citrate cycle (TCA cycle)
Organism: Acidovorax avenae (strain ATCC 19860 / DSM 7227 / JCM 20985 / NCPPB 1011)
25 reactions and 32 genes.
The model assigns no subsystems; reactions are grouped by the KEGG pathway of their KEGG reaction, so a group may be only a fragment of its pathway. Arrows are two-way because the pipeline did not curate directions.

1. oxalosuccinate carboxy-lyase (2-oxoglutarate-forming) (MNXR5404_i), EC 1.1.1.41, 1.1.1.42, 4.1.1.-
   H(+) + oxalatosuccinate(3-) ⇌ CO(2) + 2-oxoglutarate  (intracellular)
   Genes: icd

2. R00621 (MNXR59171_i), EC 1.2.4.2
   2 H(+) + 2-oxoglutarate + Thiamine diphosphate ⇌ CO(2) + 3-Carboxy-1-hydroxypropyl-ThPP  (intracellular)
   Genes: ACAV_RS09900 or odhB or lpdA or lpdA or ACAV_RS13800

3. R03316 (MNXR59473_i), EC 1.2.4.2
   [Dihydrolipoyllysine-residue succinyltransferase] S-succinyldihydrolipoyllysine + Thiamine diphosphate ⇌ 3-Carboxy-1-hydroxypropyl-ThPP + Enzyme N6-(lipoyl)lysine  (intracellular)
   Genes: ACAV_RS09900 or odhB or lpdA or lpdA or ACAV_RS13800

4. R03270 (MNXR59470_i), EC 1.2.4.1
   H(+) + [Dihydrolipoyllysine-residue acetyltransferase] S-acetyldihydrolipoyllysine + Thiamine diphosphate ⇌ 2-Hydroxyethyl-ThPP + Enzyme N6-(lipoyl)lysine  (intracellular)
   Genes: aceE or mdeB or lpdA or lpdA or aceF or ACAV_RS13800

5. pyruvate:thiamin diphosphate acetaldehydetransferase (decarboxylating) (MNXR59103_i), EC 1.2.4.1, 2.2.1.6, 4.1.1.1
   H(+) + H(+) + pyruvate + Thiamine diphosphate ⇌ CO(2) + 2-Hydroxyethyl-ThPP  (intracellular)
   Genes: aceE or mdeB or ACAV_RS08420 or ACAV_RS10720 or ilvN or ACAV_RS14265 or lpdA or lpdA or aceF or ACAV_RS13800

6. GTP:oxaloacetate carboxy-lyase (adding GTP;phosphoenolpyruvate-forming) (MNXR55831_i), EC 4.1.1.32
   H(+) + oxaloacetate + GTP ⇌ CO(2) + GDP(2-) + phosphoenolpyruvate  (intracellular)
   Genes: ACAV_RS00840 or ppc

7. ITP:oxaloacetate carboxy-lyase (adding ITP; phosphoenolpyruvate-forming) (MNXR57656_i), EC 4.1.1.32, 4.1.1.49
   H(+) + CO(2) + phosphoenolpyruvate + IDP ⇌ ITP(3-) + oxaloacetate  (intracellular)
   Genes: ACAV_RS00840 or ppc

8. Succinate:CoA ligase (IDP-forming) (MNXR59181_i), EC 6.2.1.4
   H(+) + phosphate + IDP + succinyl-CoA(5-) ⇌ CoA + succinate(2-) + ITP(3-)  (intracellular)
   Genes: sucD or sucC

9. Succinate:CoA ligase (ADP-forming) (MNXR4958_i), EC 6.2.1.4, 6.2.1.5
   ADP + phosphate + succinyl-CoA(5-) ⇌ CoA + succinate(2-) + ATP  (intracellular)
   Genes: sucD or sucC

10. Succinate:CoA ligase (GDP-forming) (MNXR55927_i), EC 6.2.1.4
   H(+) + CoA + succinate(2-) + GTP ⇌ GDP(2-) + phosphate + succinyl-CoA(5-)  (intracellular)
   Genes: sucD or sucC

11. succinyl-CoA:enzyme N6-(dihydrolipoyl)lysine S-succinyltransferase (MNXR15076_i), EC 2.3.1.61
   dihydrolipoylprotein + succinyl-CoA(5-) ⇌ CoA + [Dihydrolipoyllysine-residue succinyltransferase] S-succinyldihydrolipoyllysine  (intracellular)
   Genes: odhB or ACAV_RS09900 or lpdA or lpdA or ACAV_RS13800

12. 2-oxoglutarate:ferredoxin oxidoreductase (decarboxylating) (MNXR3972_i), EC 1.2.7.3
   2 H(+) + CO(2) + 2 reduced ferredoxin + succinyl-CoA(5-) ⇌ CoA + 2 oxidized ferredoxin + 2-oxoglutarate  (intracellular)
   Genes: ACAV_RS09900 or odhB or lpdA or lpdA or ACAV_RS13800

13. Isocitrate:NAD+ oxidoreductase (decarboxylating) (MNXR31728_i), EC 1.1.1.286, 1.1.1.41
   NAD(+) + isocitrate(3-) ⇌ NADH(2-) + CO(2) + 2-oxoglutarate  (intracellular)
   Genes: icd

14. pyruvate:ferredoxin 2-oxidoreductase (CoA-acetylating) (MNXR56605_i), EC 1.2.7.-, 1.2.7.1
   H(+) + CO(2) + reduced ferredoxin + acetyl-CoA(4-) ⇌ CoA + oxidized ferredoxin + pyruvate  (intracellular)
   Genes: lpdA or lpdA or aceF or aceE or ACAV_RS13800 or mdeB

15. ATP:oxaloacetate carboxy-lyase (transphosphorylating;phosphoenolpyruvate-forming) (MNXR4383_i), EC 4.1.1.49
   CO(2) + ADP + phosphoenolpyruvate ⇌ ATP + oxaloacetate  (intracellular)
   Genes: ACAV_RS00840 or ppc

16. acetyl-CoA:oxaloacetate C-acetyltransferase (thioester-hydrolysing) (MNXR1298_i), EC 2.3.3.1, 2.3.3.3, 4.1.3.7
   H2O + acetyl-CoA(4-) + oxaloacetate ⇌ H(+) + CoA + citrate  (intracellular)
   Genes: ACAV_RS10365 or ACAV_RS14595 or ACAV_RS16820 or ACAV_RS23310 or ACAV_RS12375 or ACAV_RS14550

17. citrate hydro-lyase (cis-aconitate-forming) (MNXR443_i), EC 4.2.1.3, 4.2.1.4
   H2O + cis-aconitate(3-) ⇌ citrate  (intracellular)
   Genes: ACAV_RS05675 or acnD or acnB

18. acetyl-CoA:oxaloacetate C-acetyltransferase [(pro-S)-carboxymethyl-forming, ADP-phosphorylating] (MNXR389_i), EC 2.3.3.8, 4.1.3.6
   CoA + citrate + ATP ⇌ acetyl-CoA(4-) + oxaloacetate + ADP + phosphate  (intracellular)
   Genes: ACAV_RS10365 or ACAV_RS14595 or ACAV_RS16820 or ACAV_RS23310 or ACAV_RS12375 or ACAV_RS14550

19. acetyl-CoA:enzyme N6-(dihydrolipoyl)lysine S-acetyltransferase (MNXR15075_i), EC 2.3.1.12
   dihydrolipoylprotein + acetyl-CoA(4-) ⇌ CoA + [Dihydrolipoyllysine-residue acetyltransferase] S-acetyldihydrolipoyllysine  (intracellular)
   Genes: aceF or lpdA or lpdA or aceE or ACAV_RS13800 or mdeB

20. (S)-malate:NAD+ oxidoreductase (MNXR3464_i), EC 1.1.1.299, 1.1.1.37, 1.1.1.38
   H(+) + NADH(2-) + oxaloacetate ⇌ NAD(+) + (S)-malate  (intracellular)
   Genes: ACAV_RS14560

21. (S)-malate hydro-lyase (fumarate-forming) (MNXR2338_i), EC 4.2.1.2
   H2O + fumarate(2-) ⇌ (S)-malate  (intracellular)
   Genes: ACAV_RS07535 or fumC

22. enzyme N6-(dihydrolipoyl)lysine:NAD+ oxidoreductase (MNXR60456_i), EC 1.8.1.4
   H(+) + NADH(2-) + Enzyme N6-(lipoyl)lysine ⇌ dihydrolipoylprotein + NAD(+)  (intracellular)
   Genes: lpdA or lpdA or ACAV_RS13800 or ACAV_RS09900 or odhB or aceF or aceE or mdeB

23. Succinate:ubiquinone oxidoreductase (MNXR35686_i), EC 1.3.5.1
   succinate(2-) + Ubiquinone ⇌ Ubiquinol + fumarate(2-)  (intracellular)
   Genes: sdhC or sdhD or sdhA or ACAV_RS14585

24. Isocitrate:NADP+ oxidoreductase (MNXR35657_i), EC 1.1.1.42
   H(+) + oxalatosuccinate(3-) + NADPH ⇌ NADP(+) + isocitrate(3-)  (intracellular)
   Genes: icd

25. isocitrate hydro-lyase (cis-aconitate-forming) (MNXR30609_i), EC 4.2.1.3
   H2O + cis-aconitate(3-) ⇌ isocitrate(3-)  (intracellular)
   Genes: ACAV_RS05675 or acnD or acnB